# Cardiolipin Biosynthesis CL(a-13:0/a-15:0/i-15:0/i-19:0)[rac] (SMP0590869)

Organism: Rattus norvegicus
Category: Metabolite Pathway / Metabolic
Propagated by homology from SMP0360562

## Description
Cardiolipin (CL) is an important component of the inner mitochondrial membrane where it constitutes about 20% of the total lipid composition. It is essential for the optimal function of numerous enzymes that are involved in mitochondrial energy metabolism (Wikipedia). Cardiolipin biosynthesis occurs mainly in the mitochondria, but there also exists an alternative synthesis route for CDP-diacylglycerol that takes place in the endoplasmic reticulum. This second route may supplement this pathway. All membrane-localized enzymes are coloured dark green in the image. First, dihydroxyacetone phosphate (or glycerone phosphate) from glycolysis is used by the cytosolic enzyme glycerol-3-phosphate dehydrogenase [NAD(+)] to synthesize sn-glycerol 3-phosphate. Second, the mitochondrial outer membrane enzyme glycerol-3-phosphate acyltransferase esterifies an acyl-group to the sn-1 position of sn-glycerol 3-phosphate to form 1-acyl-sn-glycerol 3-phosphate (lysophosphatidic acid or LPA). Third, the enzyme 1-acyl-sn-glycerol-3-phosphate acyltransferase converts LPA into phosphatidic acid (PA or 1,2-diacyl-sn-glycerol 3-phosphate) by esterifying an acyl-group to the sn-2 position of the glycerol backbone. PA is then transferred to the inner mitochondrial membrane to continue cardiolipin synthesis. Fourth, magnesium-dependent phosphatidate cytidylyltransferase catalyzes the conversion of PA into CDP-diacylglycerol. Fifth, CDP-diacylglycerol--glycerol-3-phosphate 3-phosphatidyltransferase synthesizes phosphatidylglycerophosphate (PGP). Sixth, phosphatidylglycerophosphatase and protein-tyrosine phosphatase dephosphorylates PGP to form phosphatidylglycerol (PG). Last, cardiolipin synthase catalyzes the synthesis of cardiolipin by transferring a phosphatidyl group from a second CDP-diacylglycerol to PG. It requires a divalent metal cation cofactor.

## References
PMID 15057822, PMID 22673903, PMID 15489334, PMID 15632090